PWY-8017-2 in an organism or community that the file does not name
Subsystem of GCA_001077535.2 (dienerlab/2026_strain_course), a genome-scale metabolic model of an organism or community that the file does not name. It holds 25 reactions and 12 genes.

1. L-Aspartate:2-oxoglutarate aminotransferase (rxn00260_c0), EC 2.6.1.1, 2.6.1.57, 2.6.1.27
   2-Oxoglutarate + L-Aspartate ⇌ L-Glutamate + Oxaloacetate  (cytosol)
   Genes: CP011968_1_116 or CP011968_1_2147 or CP011968_1_2472 or CP011968_1_2789

2. L-Tryptophan:2-oxoglutarate aminotransferase (rxn00483_c0), EC 2.6.1.1, 2.6.1.57, 2.6.1.27
   2-Oxoglutarate + L-Tryptophan ⇌ L-Glutamate + Indolepyruvate  (cytosol)
   Genes: CP011968_1_116 or CP011968_1_2147 or CP011968_1_2472 or CP011968_1_2789

3. L-Phenylalanine:2-oxoglutarate aminotransferase (rxn00493_c0), EC 2.6.1.1, 2.6.1.57, 2.6.1.27
   2-Oxoglutarate + L-Phenylalanine ⇌ L-Glutamate + Phenylpyruvate  (cytosol)
   Genes: CP011968_1_116 or CP011968_1_2147 or CP011968_1_2472 or CP011968_1_2789

4. L-Tyrosine:2-oxoglutarate aminotransferase (rxn00527_c0), EC 2.6.1.1, 2.6.1.57, 2.6.1.27
   2-Oxoglutarate + L-Tyrosine ⇌ L-Glutamate + p-hydroxyphenylpyruvate  (cytosol)
   Genes: CP011968_1_116 or CP011968_1_2147 or CP011968_1_2472 or CP011968_1_2789

5. L-Cysteine:2-oxoglutarate aminotransferase (rxn00647_c0), EC 2.6.1.1, 2.6.1.57, 2.6.1.27
   2-Oxoglutarate + L-Cysteine ⇌ L-Glutamate + Mercaptopyruvate  (cytosol)
   Genes: CP011968_1_116 or CP011968_1_2147 or CP011968_1_2472 or CP011968_1_2789

6. L-Cysteate:2-oxoglutarate aminotransferase (rxn01757_c0), EC 2.6.1.1, 2.6.1.57, 2.6.1.27
   2-Oxoglutarate + L-Cysteate ⇌ L-Glutamate + 3-Sulfopyruvate  (cytosol)
   Genes: CP011968_1_116 or CP011968_1_2147 or CP011968_1_2472 or CP011968_1_2789

7. 3-Sulfino-L-alanine:2-oxoglutarate aminotransferase (rxn01906_c0), EC 2.6.1.1, 2.6.1.57, 2.6.1.27
   2-Oxoglutarate + 3-Sulfinoalanine ⇌ L-Glutamate + 3-Sulfinopyruvate  (cytosol)
   Genes: CP011968_1_116 or CP011968_1_2147 or CP011968_1_2472 or CP011968_1_2789

8. 5-Hydroxy-L-tryptophan:2-oxoglutarate aminotransferase (rxn01947_c0), EC 2.6.1.1, 2.6.1.57, 2.6.1.27
   2-Oxoglutarate + 5-Hydroxy-L-tryptophan ⇌ L-Glutamate + 5-Hydroxyindolepyruvate  (cytosol)
   Genes: CP011968_1_116 or CP011968_1_2147 or CP011968_1_2472 or CP011968_1_2789

9. L-erythro-4-Hydroxyglutamate:2-oxoglutarate aminotransferase (rxn15507_c0), EC 2.6.1.1, 2.6.1.57, 2.6.1.27
   2-Oxoglutarate + (2S,4R)-2-amino-4-hydroxypentanedioate ⇌ L-Glutamate + (2R)-2-hydroxy-4-oxopentanedioate  (cytosol)
   Genes: CP011968_1_116 or CP011968_1_2147 or CP011968_1_2472 or CP011968_1_2789

10. 4-hydroxyphenyllactate:NAD+ oxidoreductase (rxn02392_c0), EC 1.1.1.110
   NAD + HPL ⇌ H+ + NADH + p-hydroxyphenylpyruvate  (cytosol)
   Genes: CP011968_1_474

11. (R)-3-(4-hydroxyphenyl)lactate:NAD+ 2-oxidoreductase (rxn02393_c0), EC 1.1.1.110
   NAD + (R)-3-(4-Hydroxyphenyl)lactate ⇌ H+ + NADH + p-hydroxyphenylpyruvate  (cytosol)
   Genes: CP011968_1_474

12. 4-Hydroxyphenyllactate:NADP+ oxidoreductase (rxn02394_c0), EC 1.1.1.110
   NADP + HPL ⇌ H+ + NADPH + p-hydroxyphenylpyruvate  (cytosol)
   Genes: CP011968_1_474

13. (R)-3-(4-hydroxyphenyl)lactate:NADP+ 2-oxidoreductase (rxn02395_c0), EC 1.1.1.110
   NADP + (R)-3-(4-Hydroxyphenyl)lactate ⇌ H+ + NADPH + p-hydroxyphenylpyruvate  (cytosol)
   Genes: CP011968_1_474

14. Phenyllactate:NAD+ oxidoreductase (rxn00997_c0), EC 1.1.1.110
   NAD + PLCT ⇌ H+ + NADH + Phenylpyruvate  (cytosol)
   Genes: CP011968_1_474

15. Phenyllactate:NADP+ oxidoreductase (rxn00998_c0), EC 1.1.1.110
   NADP + PLCT ⇌ H+ + NADPH + Phenylpyruvate  (cytosol)
   Genes: CP011968_1_474

16. Indolelactate:NAD+ oxidoreductase (rxn01447_c0), EC 1.1.1.110
   NAD + Indolelactate ⇌ H+ + NADH + Indolepyruvate  (cytosol)
   Genes: CP011968_1_474

17. (E)-cinnamoyl-CoA:(R)-phenyllactate CoA-transferase (rxn07603_c0), EC 2.8.3.17
   H+ + PLCT + Cinnamoyl-CoA → (E)-Cinnamate + (R)-Phenyllactyl-CoA  (cytosol)
   Genes: CP011968_1_475 or CP011968_1_850

18. 3-(aryl)acrylate reductase (rxn40746_c0), EC 1.3.8.15
   (E)-Cinnamate + ETF-Reduced → H+ + ETF-Oxidized + Phenylpropanoate  (cytosol)
   Genes: CP011968_1_1023 or CP011968_1_479 or CP011968_1_851

19. (R)-3-(aryl)lactoyl-CoA dehydratase (rxn43002_c0), EC 4.2.1.175
   (R)-Phenyllactyl-CoA → H2O + H+ + Cinnamoyl-CoA  (cytosol)
   Genes: CP011968_1_477 and CP011968_1_478

20. (R)-3-(aryl)lactoyl-CoA dehydratase (rxn40939_c0), EC 4.2.1.175
   (R)-3-(indol-3-yl)lactoyl-CoA → H2O + (E)-3-(indol-3-yl)acryloyl-CoA  (cytosol)
   Genes: CP011968_1_477 and CP011968_1_478

21. 3-(aryl)acryloyl-CoA:(R)-3-(aryl)lactate CoA-transferase (rxn43343_c0), EC 2.8.3.17
   Indolelactate + (E)-3-(indol-3-yl)acryloyl-CoA ⇌ (R)-3-(indol-3-yl)lactoyl-CoA + (2E)-3-(1H-indol-3-yl)prop-2-enoate  (cytosol)
   Genes: CP011968_1_475 or CP011968_1_850

22. 3-(aryl)acrylate reductase (rxn45361_c0), EC 1.3.8.15
   ETF-Reduced + (2E)-3-(1H-indol-3-yl)prop-2-enoate → H+ + ETF-Oxidized + 3-(1H-indol-3-yl)propanoate  (cytosol)
   Genes: CP011968_1_1023 or CP011968_1_479 or CP011968_1_851

23. (R)-3-(aryl)lactoyl-CoA dehydratase (rxn44705_c0), EC 4.2.1.175
   (2R)-2-hydroxy-3-(4-hydroxyphenyl)propanoyl-CoA → H2O + 4-Coumaroyl-CoA  (cytosol)
   Genes: CP011968_1_477 and CP011968_1_478

24. 3-(aryl)acryloyl-CoA:(R)-3-(aryl)lactate CoA-transferase (rxn46948_c0), EC 2.8.3.17
   4-Coumaroyl-CoA + (R)-3-(4-Hydroxyphenyl)lactate ⇌ 4-Coumarate + (2R)-2-hydroxy-3-(4-hydroxyphenyl)propanoyl-CoA  (cytosol)
   Genes: CP011968_1_475 or CP011968_1_850

25. 3-(aryl)acrylate reductase (rxn46031_c0), EC 1.3.8.15
   4-Coumarate + ETF-Reduced → H+ + ETF-Oxidized + Phloretate  (cytosol)
   Genes: CP011968_1_1023 or CP011968_1_479 or CP011968_1_851

Genes: CP011968_1_116, CP011968_1_2147, CP011968_1_2472, CP011968_1_2789, CP011968_1_474, CP011968_1_475, CP011968_1_850, CP011968_1_1023, CP011968_1_479, CP011968_1_851, CP011968_1_477, CP011968_1_478